Cardiolipin Biosynthesis CL(15:0/i-16:0/18:0/a-21:0) (SMP0279533)

Organism: Mus musculus
Category: Metabolite Pathway / Metabolic

Description
Cardiolipin (CL) is an important component of the inner mitochondrial membrane where it constitutes about 20% of the total lipid composition. It is essential for the optimal function of numerous enzymes that are involved in mitochondrial energy metabolism (Wikipedia). Cardiolipin biosynthesis occurs mainly in the mitochondria, but there also exists an alternative synthesis route for CDP-diacylglycerol that takes place in the endoplasmic reticulum. This second route may supplement this pathway. All membrane-localized enzymes are coloured dark green in the image. First, dihydroxyacetone phosphate (or glycerone phosphate) from glycolysis is used by the cytosolic enzyme glycerol-3-phosphate dehydrogenase [NAD(+)] to synthesize sn-glycerol 3-phosphate. Second, the mitochondrial outer membrane enzyme glycerol-3-phosphate acyltransferase esterifies an acyl-group to the sn-1 position of sn-glycerol 3-phosphate to form 1-acyl-sn-glycerol 3-phosphate (lysophosphatidic acid or LPA). Third, the enzyme 1-acyl-sn-glycerol-3-phosphate acyltransferase converts LPA into phosphatidic acid (PA or 1,2-diacyl-sn-glycerol 3-phosphate) by esterifying an acyl-group to the sn-2 position of the glycerol backbone. PA is then transferred to the inner mitochondrial membrane to continue cardiolipin synthesis. Fourth, magnesium-dependent phosphatidate cytidylyltransferase catalyzes the conversion of PA into CDP-diacylglycerol. Fifth, CDP-diacylglycerol--glycerol-3-phosphate 3-phosphatidyltransferase synthesizes phosphatidylglycerophosphate (PGP). Sixth, phosphatidylglycerophosphatase and protein-tyrosine phosphatase dephosphorylates PGP to form phosphatidylglycerol (PG). Last, cardiolipin synthase catalyzes the synthesis of cardiolipin by transferring a phosphatidyl group from a second CDP-diacylglycerol to PG. It requires a divalent metal cation cofactor.

References
PMID 3027100, PMID 3755721, PMID 3015943, PMID 1721057, PMID 16682971, PMID 16141072